Reactions with no subsystem in an organism or community that the file does not name
Subsystem of iJL208 with inactive CHTNDAe (jclachance/iJL208), a genome-scale metabolic model of an organism or community that the file does not name. It holds 10 reactions and 3 genes.

reaction | equation | compartment | EC | gene rule | PMID
Mannose-1-phosphate guanylyltransferase (GDP) | GTP + H+ + D-Mannose 1-phosphate => GDP-D-mannose + Phosphate | cytosol | 2.7.7.22 | Mfl278 | -
Biomass objective function | 0.501149 L-Alanyl-tRNA(Ala) + 0.10969 L-Arginyl-tRNA(Arg) + 0.237151 L-Asparaginyl-tRNA(Asn) + 0.215942 L-Aspartyl-tRNA(Asp) + 0.264309 ATP + 0.100758 CTP + 0.0225456 L-Cysteinyl-tRNA(Cys) + 0.0181164 dATP + 0.00726675 dCTP + 0.00638056 dGTP + 0.018655 dTTP + 0.286069 L-Glutamyl-tRNA(Glu) + 0.524201 Glycyl-tRNA(Gly) + 0.116568 GTP + 0.0462917 L-Histidyl-tRNA(His) + 0.349182 L-Isoleucyl-tRNA(Ile) + 0.33252 L-Leucyl-tRNA(Leu) + 0.373455 L-Lysine-tRNA (Lys) + 0.0884883 L-Methionyl-tRNA (Met) + 0.11983 L-Phenylalanyl-tRNA(Phe) + 0.137718 L-Prolyl-tRNA(Pro) + 0.303266 L-Seryl-tRNA(Ser) + 0.266496 L-Threonyl-tRNA(Thr) + 0.0167442 L-Tryptophanyl-tRNA(Trp) + 0.0821225 L-Tyrosyl-tRNA(Tyr) + 0.211314 UTP + 0.331687 L-Valyl-tRNA(Val) => 0.692949 Diphosphate + 0.501149 tRNA(Ala) + 0.10969 tRNA(Arg) + 0.237151 tRNA(Asn) + 0.215942 tRNA(Asp) + 0.0225456 tRNA(Cys) + 0.286069 tRNA (Glu) + 0.524201 tRNA(Gly) + 0.0462917 tRNA(His) + 0.349182 tRNA(Ile) + 0.33252 tRNA(Leu) + 0.373455 tRNA(Lys) + 0.0884883 tRNA(Met) + 0.11983 tRNA(Phe) + 0.137718 tRNA(Pro) + 0.303266 tRNA(Ser) + 0.266496 tRNA(Thr) + 0.0167442 tRNA(Trp) + 0.0821225 tRNA(Tyr) + 0.331687 tRNA(Val) | cytosol | - | - | - Closed in the default model.
Biomass objective function | 0.501149 L-Alanyl-tRNA(Ala) + 0.10969 L-Arginyl-tRNA(Arg) + 0.237151 L-Asparaginyl-tRNA(Asn) + 0.215942 L-Aspartyl-tRNA(Asp) + 5.26431 ATP + 0.022683 Calcium + 0.0256421 Chloride + 0.0154258 Co2+ + 0.100758 CTP + 0.0225456 L-Cysteinyl-tRNA(Cys) + 0.0181164 dATP + 0.00726675 dCTP + 0.00638056 dGTP + 0.018655 dTTP + 0.286069 L-Glutamyl-tRNA(Glu) + 0.524201 Glycyl-tRNA(Gly) + 0.116568 GTP + 5 H2O + 0.0462917 L-Histidyl-tRNA(His) + 0.349182 L-Isoleucyl-tRNA(Ile) + 0.0232514 potassium + 0.33252 L-Leucyl-tRNA(Leu) + 0.373455 L-Lysine-tRNA (Lys) + 0.0884883 L-Methionyl-tRNA (Met) + 0.0374035 magnesium + 0.0165476 Mn2+ + 0.00568403 Molybdate + 0.0395433 Sodium + 0.01 NAD+ + 0.01 NADH + 0.01 NADP+ + 0.01 NADPH + 0.0503974 Ammonium + 0.0154888 Nickel + 0.11983 L-Phenylalanyl-tRNA(Phe) + 0.137718 L-Prolyl-tRNA(Pro) + 0.303266 L-Seryl-tRNA(Ser) + 0.266496 L-Threonyl-tRNA(Thr) + 0.0167442 L-Tryptophanyl-tRNA(Trp) + 0.0821225 L-Tyrosyl-tRNA(Tyr) + 0.211314 UTP + 0.331687 L-Valyl-tRNA(Val) + 0.0138986 Zinc => 5 ADP + 5 H+ + 5 Phosphate + 0.0504187 Diphosphate + 0.501149 tRNA(Ala) + 0.10969 tRNA(Arg) + 0.237151 tRNA(Asn) + 0.215942 tRNA(Asp) + 0.0225456 tRNA(Cys) + 0.286069 tRNA (Glu) + 0.524201 tRNA(Gly) + 0.0462917 tRNA(His) + 0.349182 tRNA(Ile) + 0.33252 tRNA(Leu) + 0.373455 tRNA(Lys) + 0.0884883 tRNA(Met) + 0.11983 tRNA(Phe) + 0.137718 tRNA(Pro) + 0.303266 tRNA(Ser) + 0.266496 tRNA(Thr) + 0.0167442 tRNA(Trp) + 0.0821225 tRNA(Tyr) + 0.331687 tRNA(Val) | cytosol | - | - | -
Phosphogluconate dehydrogenase | 6-Phospho-D-gluconate + NADP+ <=> CO2 + NADPH + D-Ribulose 5-phosphate | cytosol | 1.1.1.351, 1.1.1.44 | - | -
Transaldolase | Glyceraldehyde 3-phosphate + Sedoheptulose 7-phosphate <=> D-Erythrose 4-phosphate + D-Fructose 6-phosphate | cytosol | 2.2.1.2 | - | -
NADH oxidase H2O forming | 2 H+ + 2 NADH + O2 <=> 2 H2O + 2 NAD+ | cytosol | - | nox [Mfl037] | -
Biomass objective function | 0.00856101 Capsular polysaccharide Mesoplasma florum [extracellular space] + 0.00641475 Adenosine [cytosol] + 0.501149 L-Alanyl-tRNA(Ala) [cytosol] + 0.00429167 S-Adenosyl-L-methionine [cytosol] + 0.10969 L-Arginyl-tRNA(Arg) [cytosol] + 0.237151 L-Asparaginyl-tRNA(Asn) [cytosol] + 0.215942 L-Aspartyl-tRNA(Asp) [cytosol] + 17.4205 ATP [cytosol] + 0.022683 Calcium [cytosol] + 0.0256421 Chloride [cytosol] + 0.0154258 Co2+ [cytosol] + 0.100758 CTP [cytosol] + 0.0225456 L-Cysteinyl-tRNA(Cys) [cytosol] + 0.00704839 Cytidine [cytosol] + 0.0181164 dATP [cytosol] + 0.00726675 dCTP [cytosol] + 0.00638056 dGTP [cytosol] + 0.018655 dTTP [cytosol] + 0.286069 L-Glutamyl-tRNA(Glu) [cytosol] + 0.524201 Glycyl-tRNA(Gly) [cytosol] + 0.116568 GTP [cytosol] + 17.4205 H2O [cytosol] + 0.0462917 L-Histidyl-tRNA(His) [cytosol] + 0.349182 L-Isoleucyl-tRNA(Ile) [cytosol] + 0.0232514 potassium [cytosol] + 0.33252 L-Leucyl-tRNA(Leu) [cytosol] + 0.373455 L-Lysine-tRNA (Lys) [cytosol] + 0.0884883 L-Methionyl-tRNA (Met) [cytosol] + 0.0374035 magnesium [cytosol] + 0.00376415 5,10-Methylenetetrahydrofolate [cytosol] + 0.0165476 Mn2+ [cytosol] + 0.00568403 Molybdate [cytosol] + 0.0395433 Sodium [cytosol] + 0.01 NAD+ [cytosol] + 0.01 NADH [cytosol] + 0.01 NADP+ [cytosol] + 0.01 NADPH [cytosol] + 0.0503974 Ammonium [cytosol] + 0.0154888 Nickel [cytosol] + 0.115802 Phosphatidylcholine [cytosol] + 0.106888 Phosphatidylglycerophosphate [cytosol] + 0.11983 L-Phenylalanyl-tRNA(Phe) [cytosol] + 0.137718 L-Prolyl-tRNA(Pro) [cytosol] + 0.0190123 Putrescine [cytosol] + 0.0534628 Sulfur [cytosol] + 0.303266 L-Seryl-tRNA(Ser) [cytosol] + 0.0115619 Spermidine [cytosol] + 0.266496 L-Threonyl-tRNA(Thr) [cytosol] + 0.0167442 L-Tryptophanyl-tRNA(Trp) [cytosol] + 0.0821225 L-Tyrosyl-tRNA(Tyr) [cytosol] + 0.211314 UTP [cytosol] + 0.331687 L-Valyl-tRNA(Val) [cytosol] + 0.0138986 Zinc [cytosol] => 17.4205 ADP [cytosol] + 17.4205 H+ [cytosol] + 17.4205 Phosphate [cytosol] + 0.0504187 Diphosphate [cytosol] + 0.501149 tRNA(Ala) [cytosol] + 0.10969 tRNA(Arg) [cytosol] + 0.237151 tRNA(Asn) [cytosol] + 0.215942 tRNA(Asp) [cytosol] + 0.0225456 tRNA(Cys) [cytosol] + 0.286069 tRNA (Glu) [cytosol] + 0.524201 tRNA(Gly) [cytosol] + 0.0462917 tRNA(His) [cytosol] + 0.349182 tRNA(Ile) [cytosol] + 0.33252 tRNA(Leu) [cytosol] + 0.373455 tRNA(Lys) [cytosol] + 0.0884883 tRNA(Met) [cytosol] + 0.11983 tRNA(Phe) [cytosol] + 0.137718 tRNA(Pro) [cytosol] + 0.303266 tRNA(Ser) [cytosol] + 0.266496 tRNA(Thr) [cytosol] + 0.0167442 tRNA(Trp) [cytosol] + 0.0821225 tRNA(Tyr) [cytosol] + 0.331687 tRNA(Val) [cytosol] | several | - | - | -
Maltose transport via PEP:Pyr PTS | Maltose [extracellular space] + Phosphoenolpyruvate [cytosol] => Maltose 6'-phosphate [cytosol] + Pyruvate [cytosol] | several | - | - | -
Maltose 6 phosphate glucosidase | H2O + Maltose 6'-phosphate => D-Glucose 6-phosphate + D-Glucose | cytosol | 3.2.1.122 | Mfl499 | -
Glucose 6-phosphate dehydrogenase | D-Glucose 6-phosphate + NADP+ <=> 6-phospho-D-glucono-1,5-lactone + H+ + NADPH | cytosol | 1.1.1.363, 1.1.1.49 | - | -